Pathway: Metabolic pathways - Dickeya fangzhongdai DSM 101947 (part 2 of 9)
KEGG pathway dfn01100
Organism: Dickeya fangzhongdai DSM 101947 (Prokaryotes > Bacteria > Enterobacteria > Dickeya)
Genes are placed on KEGG's reference pathway by orthology. The organism may not use every step.

## De novo purine biosynthesis, PRPP + glutamine => IMP (module M00048, complete in this genome)
10) 1-(5'-Phosphoribosyl)-5-amino-4-imidazolecarboxamide <=> 1-(5'-Phosphoribosyl)-5-formamido-4-imidazolecarboxamide. 10-Formyltetrahydrofolate + 1-(5'-Phosphoribosyl)-5-amino-4-imidazolecarboxamide <=> Tetrahydrofolate + 1-(5'-Phosphoribosyl)-5-formamido-4-imidazolecarboxamide (R04560, EC 2.1.2.3). Catalysed by phosphoribosylaminoimidazolecarboxamide formyltransferase / IMP cyclohydrolase: purH (CVE23_01320).
11) 1-(5'-Phosphoribosyl)-5-formamido-4-imidazolecarboxamide <=> IMP. IMP + H2O <=> 1-(5'-Phosphoribosyl)-5-formamido-4-imidazolecarboxamide (R01127, EC 3.5.4.10). Catalysed by phosphoribosylaminoimidazolecarboxamide formyltransferase / IMP cyclohydrolase: purH.

## Pentose phosphate pathway (Pentose phosphate cycle) (module M00004, complete in this genome)
1) beta-D-Glucose 6-phosphate <=> D-Glucono-1,5-lactone 6-phosphate. beta-D-Glucose 6-phosphate + NADP+ <=> D-Glucono-1,5-lactone 6-phosphate + NADPH + H+ (R02736, EC 1.1.1.363, 1.1.1.49). Catalysed by glucose-6-phosphate 1-dehydrogenase: zwf (CVE23_10670). Alternatively: beta-D-Glucose 6-phosphate + NAD+ <=> D-Glucono-1,5-lactone 6-phosphate + NADH + H+ (R10907, EC 1.1.1.363). Catalysed by glucose-6-phosphate 1-dehydrogenase: zwf.
2) D-Glucono-1,5-lactone 6-phosphate <=> 6-Phospho-D-gluconate. D-Glucono-1,5-lactone 6-phosphate + H2O <=> 6-Phospho-D-gluconate (R02035, EC 3.1.1.31). Catalysed by 6-phosphogluconolactonase: CVE23_07075, CVE23_07325.
3) 6-Phospho-D-gluconate <=> D-Ribulose 5-phosphate. 6-Phospho-D-gluconate + NADP+ <=> D-Ribulose 5-phosphate + CO2 + NADPH + H+ (R01528, EC 1.1.1.44). Catalysed by 6-phosphogluconate dehydrogenase: CVE23_07235. Alternatively: 6-Phospho-D-gluconate + NAD+ <=> D-Ribulose 5-phosphate + CO2 + NADH + H+ (R10221, EC 1.1.1.343). Catalysed by 6-phosphogluconate dehydrogenase: CVE23_07235.
4) D-Ribulose 5-phosphate <=> D-Xylulose 5-phosphate (R01529, EC 5.1.3.1). Catalysed by ribulose-phosphate 3-epimerase: CVE23_20505.
5) From the product of step 3: D-Ribulose 5-phosphate <=> D-Ribose 5-phosphate. D-Ribose 5-phosphate <=> D-Ribulose 5-phosphate (R01056, EC 5.3.1.6). Catalysed by ribose 5-phosphate isomerase A: CVE23_19335; ribose 5-phosphate isomerase B: CVE23_10595.
6) D-Ribose 5-phosphate + D-Xylulose 5-phosphate <=> Sedoheptulose 7-phosphate + D-Glyceraldehyde 3-phosphate. Sedoheptulose 7-phosphate + D-Glyceraldehyde 3-phosphate <=> D-Ribose 5-phosphate + D-Xylulose 5-phosphate (R01641, EC 2.2.1.1). Catalysed by transketolase: tkt (CVE23_10605), tkt (CVE23_19375).
7) Sedoheptulose 7-phosphate + D-Glyceraldehyde 3-phosphate <=> D-Erythrose 4-phosphate + D-Fructose 6-phosphate (R08575, EC 2.2.1.2). Catalysed by transaldolase: tal (CVE23_04450), tal (CVE23_10600), tal (CVE23_19245).
8) D-Erythrose 4-phosphate + D-Xylulose 5-phosphate <=> D-Fructose 6-phosphate + D-Glyceraldehyde 3-phosphate. D-Fructose 6-phosphate + D-Glyceraldehyde 3-phosphate <=> D-Erythrose 4-phosphate + D-Xylulose 5-phosphate (R01067, EC 2.2.1.1). Catalysed by transketolase: tkt.
9) D-Fructose 6-phosphate <=> alpha-D-Glucose 6-phosphate. alpha-D-Glucose 6-phosphate <=> D-Fructose 6-phosphate (R13199, EC 5.3.1.9). Catalysed by glucose-6-phosphate isomerase: CVE23_19970.
10) alpha-D-Glucose 6-phosphate <=> beta-D-Glucose 6-phosphate (R02739, EC 5.1.3.15, 5.3.1.9). Catalysed by glucose-6-phosphate 1-epimerase: CVE23_10800; glucose-6-phosphate isomerase: CVE23_19970.

## Valine/isoleucine biosynthesis, pyruvate => valine / 2-oxobutanoate => isoleucine (module M00019, complete in this genome)
1) Pyruvate <=> (S)-2-Acetolactate. (S)-2-Acetolactate + CO2 <=> 2 Pyruvate (R00226, EC 2.2.1.6). Catalysed by acetolactate synthase I/II/III large subunit: CVE23_03765, CVE23_18920, ilvB (CVE23_19000), CVE23_21125; acetolactate synthase I/III small subunit: CVE23_18915, CVE23_19005; acetolactate synthase II small subunit: CVE23_21120.
2) (S)-2-Acetolactate <=> 3-Hydroxy-3-methyl-2-oxobutanoic acid (R05071, EC 1.1.1.86). Catalysed by ketol-acid reductoisomerase: CVE23_21085.
3) 3-Hydroxy-3-methyl-2-oxobutanoic acid => (R)-2,3-Dihydroxy-3-methylbutanoate. (R)-2,3-Dihydroxy-3-methylbutanoate + NADP+ <=> 3-Hydroxy-3-methyl-2-oxobutanoic acid + NADPH + H+ (R04440, EC 1.1.1.86). Catalysed by ketol-acid reductoisomerase: CVE23_21085.
* Alternative to steps 2-3: (S)-2-Acetolactate => (R)-2,3-Dihydroxy-3-methylbutanoate. (R)-2,3-Dihydroxy-3-methylbutanoate + NADP+ <=> (S)-2-Acetolactate + NADPH + H+ (R04439, EC 1.1.1.86). Catalysed by ketol-acid reductoisomerase: CVE23_21085.
4) (R)-2,3-Dihydroxy-3-methylbutanoate <=> 3-Methyl-2-oxobutanoic acid. (R)-2,3-Dihydroxy-3-methylbutanoate <=> 3-Methyl-2-oxobutanoic acid + H2O (R04441, EC 4.2.1.9). Catalysed by dihydroxy-acid dehydratase: CVE23_21110.
5) 3-Methyl-2-oxobutanoic acid <=> L-Valine. L-Valine + 2-Oxoglutarate <=> 3-Methyl-2-oxobutanoic acid + L-Glutamate (R01214, EC 2.6.1.42). Catalysed by branched-chain amino acid aminotransferase: CVE23_12365, CVE23_21115.
6) New starting compound: 2-Oxobutanoate <=> (S)-2-Aceto-2-hydroxybutanoate. Pyruvate + 2-Oxobutanoate <=> (S)-2-Aceto-2-hydroxybutanoate + CO2 (R08648, EC 2.2.1.6). Catalysed by acetolactate synthase I/II/III large subunit: CVE23_03765, CVE23_18920, ilvB, CVE23_21125; acetolactate synthase I/III small subunit: CVE23_18915, CVE23_19005; acetolactate synthase II small subunit: CVE23_21120.
7) (S)-2-Aceto-2-hydroxybutanoate <=> (R)-3-Hydroxy-3-methyl-2-oxopentanoate (R05069, EC 1.1.1.86). Catalysed by ketol-acid reductoisomerase: CVE23_21085.
8) (R)-3-Hydroxy-3-methyl-2-oxopentanoate => (R)-2,3-Dihydroxy-3-methylpentanoate. (R)-2,3-Dihydroxy-3-methylpentanoate + NADP+ <=> (R)-3-Hydroxy-3-methyl-2-oxopentanoate + NADPH + H+ (R05068, EC 1.1.1.86). Catalysed by ketol-acid reductoisomerase: CVE23_21085.
9) (R)-2,3-Dihydroxy-3-methylpentanoate <=> (S)-3-Methyl-2-oxopentanoic acid. (R)-2,3-Dihydroxy-3-methylpentanoate <=> (S)-3-Methyl-2-oxopentanoic acid + H2O (R05070, EC 4.2.1.9). Catalysed by dihydroxy-acid dehydratase: CVE23_21110.
10) (S)-3-Methyl-2-oxopentanoic acid <=> L-Isoleucine. L-Isoleucine + 2-Oxoglutarate <=> (S)-3-Methyl-2-oxopentanoic acid + L-Glutamate (R02199, EC 2.6.1.42). Catalysed by branched-chain amino acid aminotransferase: CVE23_12365, CVE23_21115.

## Methionine salvage pathway (module M00034, complete in this genome)
1) L-Methionine <=> S-Adenosyl-L-methionine. Orthophosphate + Diphosphate + S-Adenosyl-L-methionine <=> ATP + L-Methionine + H2O (R00177, EC 2.5.1.6). Catalysed by S-adenosylmethionine synthetase: metK (CVE23_19395).
2) S-Adenosyl-L-methionine <=> S-Adenosylmethioninamine. S-Adenosyl-L-methionine + H+ <=> S-Adenosylmethioninamine + CO2 (R00178, EC 4.1.1.50). Catalysed by S-adenosylmethionine decarboxylase: CVE23_16870.
3) S-Adenosylmethioninamine <=> 5'-Methylthioadenosine. S-Adenosylmethioninamine + Putrescine <=> 5'-Methylthioadenosine + Spermidine (R01920, EC 2.5.1.16). Catalysed by spermidine synthase: CVE23_16865.
4) 5'-Methylthioadenosine <=> 5-Methylthio-D-ribose. 5'-Methylthioadenosine + H2O <=> Adenine + 5-Methylthio-D-ribose (R01401, EC 3.2.2.9). Catalysed by adenosylhomocysteine nucleosidase: CVE23_16720.
5) 5-Methylthio-D-ribose <=> S-Methyl-5-thio-D-ribose 1-phosphate. ATP + 5-Methylthio-D-ribose <=> ADP + S-Methyl-5-thio-D-ribose 1-phosphate (R04143, EC 2.7.1.100). Catalysed by 5-methylthioribose kinase: CVE23_17350.
* Alternative to steps 4-5: 5'-Methylthioadenosine <=> S-Methyl-5-thio-D-ribose 1-phosphate. 5'-Methylthioadenosine + Orthophosphate <=> Adenine + S-Methyl-5-thio-D-ribose 1-phosphate (R01402, EC 2.4.2.28). Catalysed by purine-nucleoside/S-methyl-5'-thioadenosine phosphorylase / adenosine deaminase: CVE23_16960.
6) S-Methyl-5-thio-D-ribose 1-phosphate <=> S-Methyl-5-thio-D-ribulose 1-phosphate (R04420, EC 5.3.1.23). Catalysed by methylthioribose-1-phosphate isomerase: mtnA (CVE23_17355).
7) S-Methyl-5-thio-D-ribulose 1-phosphate <=> 2,3-Diketo-5-methylthiopentyl-1-phosphate. S-Methyl-5-thio-D-ribulose 1-phosphate <=> 2,3-Diketo-5-methylthiopentyl-1-phosphate + H2O (R07392, EC 4.2.1.109). Catalysed by methylthioribulose-1-phosphate dehydratase: CVE23_17370.
8) 2,3-Diketo-5-methylthiopentyl-1-phosphate <=> 2-Hydroxy-3-keto-5-methylthiopentenyl-1-phosphate. Reaction R07393. No gene is listed for this step.
9) 2-Hydroxy-3-keto-5-methylthiopentenyl-1-phosphate <=> 1,2-Dihydroxy-5-(methylthio)pent-1-en-3-one. Reaction R07394. No gene is listed for this step.
* Alternative to steps 8-9: 2,3-Diketo-5-methylthiopentyl-1-phosphate <=> 1,2-Dihydroxy-5-(methylthio)pent-1-en-3-one. 2,3-Diketo-5-methylthiopentyl-1-phosphate + H2O <=> 1,2-Dihydroxy-5-(methylthio)pent-1-en-3-one + Orthophosphate (R07395, EC 3.1.3.77). Catalysed by enolase-phosphatase E1: mtnC (CVE23_17365).
10) 1,2-Dihydroxy-5-(methylthio)pent-1-en-3-one <=> 4-Methylthio-2-oxobutanoic acid. 1,2-Dihydroxy-5-(methylthio)pent-1-en-3-one + Oxygen <=> 4-Methylthio-2-oxobutanoic acid + Formate (R07364, EC 1.13.11.54). Catalysed by 1,2-dihydroxy-3-keto-5-methylthiopentene dioxygenase: CVE23_02610, CVE23_17360.
11) 4-Methylthio-2-oxobutanoic acid <=> L-Methionine. 4-Methylthio-2-oxobutanoic acid + L-Glutamate <=> L-Methionine + 2-Oxoglutarate (R07396, EC 2.6.1.57). Catalysed by aromatic-amino-acid transaminase: CVE23_18280.

## Heme biosynthesis, plants and bacteria, glutamate => heme (module M00121, complete in this genome)
1) L-Glutamate <=> L-Glutamyl-tRNA(Glu). tRNA(Glu) + L-Glutamate + ATP <=> L-Glutamyl-tRNA(Glu) + Diphosphate + AMP (R05578, EC 6.1.1.17). Catalysed by glutamyl-tRNA synthetase: gltX (CVE23_16655).
2) L-Glutamyl-tRNA(Glu) <=> (S)-4-Amino-5-oxopentanoate. L-Glutamyl-tRNA(Glu) + NADPH + H+ <=> (S)-4-Amino-5-oxopentanoate + tRNA(Glu) + NADP+ (R04109, EC 1.2.1.70). Catalysed by glutamyl-tRNA reductase: CVE23_11520.
3) (S)-4-Amino-5-oxopentanoate <=> 5-Aminolevulinate. 5-Aminolevulinate <=> (S)-4-Amino-5-oxopentanoate (R02272, EC 5.4.3.8). Catalysed by glutamate-1-semialdehyde 2,1-aminomutase: hemL (CVE23_16740).
4) 5-Aminolevulinate <=> Porphobilinogen. 2 5-Aminolevulinate <=> Porphobilinogen + 2 H2O (R00036, EC 4.2.1.24). Catalysed by porphobilinogen synthase: CVE23_01020.
5) Porphobilinogen <=> Hydroxymethylbilane. 4 Porphobilinogen + H2O <=> Hydroxymethylbilane + 4 Ammonia (R00084, EC 2.5.1.61). Catalysed by hydroxymethylbilane synthase: CVE23_20895.
6) Hydroxymethylbilane <=> Uroporphyrinogen III. Hydroxymethylbilane <=> Uroporphyrinogen III + H2O (R03165, EC 4.2.1.75). Catalysed by uroporphyrinogen-III synthase: CVE23_20900.
7) Uroporphyrinogen III <=> Coproporphyrinogen III. Uroporphyrinogen III <=> Coproporphyrinogen III + 4 CO2 (R03197, EC 4.1.1.37). Catalysed by uroporphyrinogen decarboxylase: CVE23_01285.
8) Coproporphyrinogen III <=> Protoporphyrinogen IX. Coproporphyrinogen III + Oxygen <=> Protoporphyrinogen IX + 2 CO2 + 2 H2O (R03220, EC 1.3.3.3). Catalysed by coproporphyrinogen III oxidase: CVE23_04465. Alternatively: Coproporphyrinogen III + 2 S-Adenosyl-L-methionine <=> Protoporphyrinogen IX + 2 CO2 + 2 L-Methionine + 2 5'-Deoxyadenosine (R06895, EC 1.3.98.3). Catalysed by oxygen-independent coproporphyrinogen III oxidase: hemN (CVE23_22120).
9) Protoporphyrinogen IX <=> Protoporphyrin. Protoporphyrinogen IX + 3 Quinone <=> Protoporphyrin + 3 Hydroquinone (R09489, EC 1.3.5.3). Catalysed by menaquinone-dependent protoporphyrinogen oxidase: CVE23_01080.
10) Protoporphyrin <=> Heme. Protoporphyrin + Fe2+ <=> Heme + 2 H+ (R00310, EC 4.98.1.1). Catalysed by protoporphyrin/coproporphyrin ferrochelatase: CVE23_06180.

## Histidine biosynthesis, PRPP => histidine (module M00026, complete in this genome)
1) 5-Phospho-alpha-D-ribose 1-diphosphate <=> 1-(5-Phospho-D-ribosyl)-ATP. 1-(5-Phospho-D-ribosyl)-ATP + Diphosphate <=> ATP + 5-Phospho-alpha-D-ribose 1-diphosphate (R01071, EC 2.4.2.17). Catalysed by ATP phosphoribosyltransferase: CVE23_10135.
2) 1-(5-Phospho-D-ribosyl)-ATP <=> Phosphoribosyl-AMP. 1-(5-Phospho-D-ribosyl)-ATP + H2O <=> Phosphoribosyl-AMP + Diphosphate (R04035, EC 3.6.1.31). Catalysed by phosphoribosyl-AMP cyclohydrolase / phosphoribosyl-ATP pyrophosphohydrolase: CVE23_10100.
3) Phosphoribosyl-AMP <=> 5-(5-Phospho-D-ribosylaminoformimino)-1-(5-phosphoribosyl)-imidazole-4-carboxamide. Phosphoribosyl-AMP + H2O <=> 5-(5-Phospho-D-ribosylaminoformimino)-1-(5-phosphoribosyl)-imidazole-4-carboxamide (R04037, EC 3.5.4.19). Catalysed by phosphoribosyl-AMP cyclohydrolase / phosphoribosyl-ATP pyrophosphohydrolase: CVE23_10100.
4) 5-(5-Phospho-D-ribosylaminoformimino)-1-(5-phosphoribosyl)-imidazole-4-carboxamide <=> N-(5'-Phospho-D-1'-ribulosylformimino)-5-amino-1-(5''-phospho-D-ribosyl)-4-imidazolecarboxamide (R04640, EC 5.3.1.16). Catalysed by phosphoribosylformimino-5-aminoimidazole carboxamide ribotide isomerase: hisA (CVE23_10110).
5) N-(5'-Phospho-D-1'-ribulosylformimino)-5-amino-1-(5''-phospho-D-ribosyl)-4-imidazolecarboxamide <=> D-erythro-1-(Imidazol-4-yl)glycerol 3-phosphate. N-(5'-Phospho-D-1'-ribulosylformimino)-5-amino-1-(5''-phospho-D-ribosyl)-4-imidazolecarboxamide + L-Glutamine <=> D-erythro-1-(Imidazol-4-yl)glycerol 3-phosphate + 1-(5'-Phosphoribosyl)-5-amino-4-imidazolecarboxamide + L-Glutamate (R04558, EC 4.3.2.10). Catalysed by imidazole glycerol-phosphate synthase subunit HisF: hisF (CVE23_10105); imidazole glycerol-phosphate synthase subunit HisH: hisH (CVE23_10115).
6) D-erythro-1-(Imidazol-4-yl)glycerol 3-phosphate <=> 3-(Imidazol-4-yl)-2-oxopropyl phosphate. D-erythro-1-(Imidazol-4-yl)glycerol 3-phosphate <=> 3-(Imidazol-4-yl)-2-oxopropyl phosphate + H2O (R03457, EC 4.2.1.19). Catalysed by imidazoleglycerol-phosphate dehydratase / histidinol-phosphatase: CVE23_10120.
7) 3-(Imidazol-4-yl)-2-oxopropyl phosphate <=> L-Histidinol phosphate. L-Histidinol phosphate + 2-Oxoglutarate <=> 3-(Imidazol-4-yl)-2-oxopropyl phosphate + L-Glutamate (R03243, EC 2.6.1.9). Catalysed by histidinol-phosphate aminotransferase: CVE23_10125.
8) L-Histidinol phosphate <=> L-Histidinol. L-Histidinol phosphate + H2O <=> L-Histidinol + Orthophosphate (R03013, EC 3.1.3.15). Catalysed by imidazoleglycerol-phosphate dehydratase / histidinol-phosphatase: CVE23_10120; histidinol-phosphatase: hisN (CVE23_12380); histidinol-phosphatase: CVE23_05710.
9) L-Histidinol <=> L-Histidinal. L-Histidinol + NAD+ <=> L-Histidinal + NADH + H+ (R03012, EC 1.1.1.23). Catalysed by histidinol dehydrogenase: hisD (CVE23_10130).
10) L-Histidinal <=> L-Histidine. L-Histidinal + H2O + NAD+ <=> L-Histidine + NADH + H+ (R01163, EC 1.1.1.23). Catalysed by histidinol dehydrogenase: hisD.

## KDO2-lipid A biosynthesis, Raetz pathway, LpxL-LpxM type (module M00060, complete in this genome)
1) UDP-N-acetyl-alpha-D-glucosamine <=> UDP-3-O-(3-hydroxytetradecanoyl)-N-acetylglucosamine. (3R)-3-Hydroxytetradecanoyl-[acyl-carrier protein] + UDP-N-acetyl-alpha-D-glucosamine <=> Acyl-carrier protein + UDP-3-O-(3-hydroxytetradecanoyl)-N-acetylglucosamine (R04567, EC 2.3.1.129). Catalysed by UDP-N-acetylglucosamine acyltransferase: CVE23_05440.
2) UDP-3-O-(3-hydroxytetradecanoyl)-N-acetylglucosamine <=> UDP-3-O-(3-hydroxytetradecanoyl)-D-glucosamine. UDP-3-O-(3-hydroxytetradecanoyl)-N-acetylglucosamine + H2O <=> UDP-3-O-(3-hydroxytetradecanoyl)-D-glucosamine + Acetate (R04587, EC 3.5.1.108). Catalysed by UDP-3-O-[3-hydroxymyristoyl] N-acetylglucosamine deacetylase: lpxC (CVE23_18830).
3) UDP-3-O-(3-hydroxytetradecanoyl)-D-glucosamine <=> UDP-2,3-bis(3-hydroxytetradecanoyl)glucosamine. UDP-3-O-(3-hydroxytetradecanoyl)-D-glucosamine + (3R)-3-Hydroxytetradecanoyl-[acyl-carrier protein] <=> UDP-2,3-bis(3-hydroxytetradecanoyl)glucosamine + Acyl-carrier protein (R04550, EC 2.3.1.191). Catalysed by UDP-3-O-[3-hydroxymyristoyl] glucosamine N-acyltransferase: lpxD (CVE23_05430).
4) UDP-2,3-bis(3-hydroxytetradecanoyl)glucosamine <=> Lipid X. UDP-2,3-bis(3-hydroxytetradecanoyl)glucosamine + H2O <=> UMP + Lipid X (R04549, EC 3.6.1.54). Catalysed by UDP-2,3-diacylglucosamine hydrolase: lpxH (CVE23_15530).
5) UDP-2,3-bis(3-hydroxytetradecanoyl)glucosamine + Lipid X <=> Lipid A disaccharide. UDP-2,3-bis(3-hydroxytetradecanoyl)glucosamine + Lipid X <=> UDP + Lipid A disaccharide (R04606, EC 2.4.1.182). Catalysed by lipid-A-disaccharide synthase: CVE23_05445.
6) Lipid A disaccharide <=> 2,3,2'3'-Tetrakis(3-hydroxytetradecanoyl)-D-glucosaminyl-1,6-beta-D-glucosamine 1,4'-bisphosphate. ATP + Lipid A disaccharide <=> ADP + 2,3,2'3'-Tetrakis(3-hydroxytetradecanoyl)-D-glucosaminyl-1,6-beta-D-glucosamine 1,4'-bisphosphate (R04657, EC 2.7.1.130). Catalysed by tetraacyldisaccharide 4'-kinase: CVE23_10245.
7) 2,3,2'3'-Tetrakis(3-hydroxytetradecanoyl)-D-glucosaminyl-1,6-beta-D-glucosamine 1,4'-bisphosphate <=> 3-Deoxy-D-manno-octulosonyl-lipid IV(A). 2,3,2'3'-Tetrakis(3-hydroxytetradecanoyl)-D-glucosaminyl-1,6-beta-D-glucosamine 1,4'-bisphosphate + CMP-3-deoxy-D-manno-octulosonate <=> 3-Deoxy-D-manno-octulosonyl-lipid IV(A) + CMP (R04658, EC 2.4.99.12). Catalysed by 3-deoxy-D-manno-octulosonic-acid transferase: CVE23_00830.
8) 3-Deoxy-D-manno-octulosonyl-lipid IV(A) <=> KDO2-lipid IVA. 3-Deoxy-D-manno-octulosonyl-lipid IV(A) + CMP-3-deoxy-D-manno-octulosonate <=> KDO2-lipid IVA + CMP (R05074, EC 2.4.99.13). Catalysed by 3-deoxy-D-manno-octulosonic-acid transferase: CVE23_00830.
9) KDO2-lipid IVA <=> Lauroyl-KDO2-lipid IV(A). Dodecanoyl-[acyl-carrier protein] + KDO2-lipid IVA <=> Lauroyl-KDO2-lipid IV(A) + Acyl-carrier protein (R05146, EC 2.3.1.241). Catalysed by Kdo2-lipid IVA lauroyltransferase/acyltransferase: CVE23_13950.
10) Lauroyl-KDO2-lipid IV(A) <=> KDO2-lipid A. Tetradecanoyl-[acp] + Lauroyl-KDO2-lipid IV(A) <=> KDO2-lipid A + Acyl-carrier protein (R05075, EC 2.3.1.243). Catalysed by lauroyl-Kdo2-lipid IVA myristoyltransferase: msbB (CVE23_10645).

## Glycolysis (Embden-Meyerhof pathway), glucose => pyruvate (module M00001, complete in this genome)
1) alpha-D-Glucose <=> alpha-D-Glucose 6-phosphate. ATP + alpha-D-Glucose <=> ADP + alpha-D-Glucose 6-phosphate (R01786, EC 2.7.1.2). Catalysed by glucokinase: CVE23_00185.
2) alpha-D-Glucose 6-phosphate <=> D-Fructose 6-phosphate. Reaction R13199 (CVE23_19970), as in step 9 of module M00004.
3) D-Fructose 6-phosphate <=> D-Fructose 1,6-bisphosphate. ATP + D-Fructose 6-phosphate <=> ADP + D-Fructose 1,6-bisphosphate (R00756, EC 2.7.1.11). Catalysed by 6-phosphofructokinase 1: pfkA (CVE23_21350).
4) D-Fructose 1,6-bisphosphate <=> Glycerone phosphate + D-Glyceraldehyde 3-phosphate (R01068, EC 4.1.2.13). Catalysed by fructose-bisphosphate aldolase, class II: CVE23_19360.
5) Glycerone phosphate <=> D-Glyceraldehyde 3-phosphate. D-Glyceraldehyde 3-phosphate <=> Glycerone phosphate (R01015, EC 5.3.1.1). Catalysed by triosephosphate isomerase (TIM): CVE23_21325.
6) D-Glyceraldehyde 3-phosphate <=> 3-Phospho-D-glyceroyl phosphate. D-Glyceraldehyde 3-phosphate + Orthophosphate + NAD+ <=> 3-Phospho-D-glyceroyl phosphate + NADH + H+ (R01061, EC 1.2.1.12). Catalysed by glyceraldehyde 3-phosphate dehydrogenase (phosphorylating): CVE23_10805.
7) 3-Phospho-D-glyceroyl phosphate <=> 3-Phospho-D-glycerate. ATP + 3-Phospho-D-glycerate <=> ADP + 3-Phospho-D-glyceroyl phosphate (R01512, EC 2.7.2.3). Catalysed by phosphoglycerate kinase: CVE23_19365.
8) 3-Phospho-D-glycerate <=> 2-Phospho-D-glycerate. 2-Phospho-D-glycerate <=> 3-Phospho-D-glycerate (R01518, EC 5.4.2.11). Catalysed by 2,3-bisphosphoglycerate-dependent phosphoglycerate mutase: CVE23_06990; 2,3-bisphosphoglycerate-dependent phosphoglycerate mutase: CVE23_19290.
9) 2-Phospho-D-glycerate <=> Phosphoenolpyruvate. 2-Phospho-D-glycerate <=> Phosphoenolpyruvate + H2O (R00658, EC 4.2.1.11). Catalysed by enolase 1/2/3: CVE23_17740.
10) Phosphoenolpyruvate <=> Pyruvate. ATP + Pyruvate <=> ADP + Phosphoenolpyruvate (R00200, EC 2.7.1.40). Catalysed by pyruvate kinase: pyk (CVE23_10660), CVE23_13475.

## Lysine biosynthesis, succinyl-DAP pathway, aspartate => lysine (module M00016, complete in this genome)
1) L-Aspartate <=> 4-Phospho-L-aspartate. ATP + L-Aspartate <=> ADP + 4-Phospho-L-aspartate (R00480, EC 2.7.2.4). Catalysed by aspartate kinase: CVE23_19975; bifunctional aspartokinase / homoserine dehydrogenase 1: CVE23_19265; bifunctional aspartokinase / homoserine dehydrogenase 2: metL (CVE23_21235).
2) 4-Phospho-L-aspartate <=> L-Aspartate 4-semialdehyde. L-Aspartate 4-semialdehyde + Orthophosphate + NADP+ <=> 4-Phospho-L-aspartate + NADPH + H+ (R02291, EC 1.2.1.11). Catalysed by aspartate-semialdehyde dehydrogenase: asd (CVE23_20735).
3) L-Aspartate 4-semialdehyde <=> (2S,4S)-4-Hydroxy-2,3,4,5-tetrahydrodipicolinate. L-Aspartate 4-semialdehyde + Pyruvate <=> (2S,4S)-4-Hydroxy-2,3,4,5-tetrahydrodipicolinate + H2O (R10147, EC 4.3.3.7). Catalysed by 4-hydroxy-tetrahydrodipicolinate synthase: CVE23_06455, CVE23_08715, CVE23_18665, CVE23_20660, CVE23_21815.
4) (2S,4S)-4-Hydroxy-2,3,4,5-tetrahydrodipicolinate <=> 2,3,4,5-Tetrahydrodipicolinate. 2,3,4,5-Tetrahydrodipicolinate + NAD+ + H2O <=> (2S,4S)-4-Hydroxy-2,3,4,5-tetrahydrodipicolinate + NADH + H+ (R04198, EC 1.17.1.8). Catalysed by 4-hydroxy-tetrahydrodipicolinate reductase: CVE23_19160. Alternatively: 2,3,4,5-Tetrahydrodipicolinate + NADP+ + H2O <=> (2S,4S)-4-Hydroxy-2,3,4,5-tetrahydrodipicolinate + NADPH + H+ (R04199, EC 1.17.1.8). Catalysed by 4-hydroxy-tetrahydrodipicolinate reductase: CVE23_19160.
5) 2,3,4,5-Tetrahydrodipicolinate <=> N-Succinyl-2-L-amino-6-oxoheptanedioate. Succinyl-CoA + 2,3,4,5-Tetrahydrodipicolinate + H2O <=> CoA + N-Succinyl-2-L-amino-6-oxoheptanedioate (R04365, EC 2.3.1.117). Catalysed by 2,3,4,5-tetrahydropyridine-2,6-dicarboxylate N-succinyltransferase: dapD (CVE23_05360).
6) N-Succinyl-2-L-amino-6-oxoheptanedioate <=> N-Succinyl-LL-2,6-diaminoheptanedioate. N-Succinyl-LL-2,6-diaminoheptanedioate + 2-Oxoglutarate <=> N-Succinyl-2-L-amino-6-oxoheptanedioate + L-Glutamate (R04475, EC 2.6.1.17). Catalysed by acetylornithine/N-succinyldiaminopimelate aminotransferase: CVE23_20420.
7) N-Succinyl-LL-2,6-diaminoheptanedioate <=> LL-2,6-Diaminoheptanedioate. N-Succinyl-LL-2,6-diaminoheptanedioate + H2O <=> Succinate + LL-2,6-Diaminoheptanedioate (R02734, EC 3.5.1.18). Catalysed by succinyl-diaminopimelate desuccinylase: dapE (CVE23_06495).
8) LL-2,6-Diaminoheptanedioate <=> meso-2,6-Diaminoheptanedioate (R02735, EC 5.1.1.7). Catalysed by diaminopimelate epimerase: CVE23_20875.
9) meso-2,6-Diaminoheptanedioate <=> L-Lysine. meso-2,6-Diaminoheptanedioate <=> L-Lysine + CO2 (R00451, EC 4.1.1.20). Catalysed by diaminopimelate decarboxylase: lysA (CVE23_00590), CVE23_08410, CVE23_18170.

## Methionine biosynthesis, aspartate => homoserine => methionine (module M00017, complete in this genome)
1) L-Aspartate <=> 4-Phospho-L-aspartate. Reaction R00480 (CVE23_19975, CVE23_19265, metL), as in step 1 of module M00016.
2) 4-Phospho-L-aspartate <=> L-Aspartate 4-semialdehyde. Reaction R02291 (asd), as in step 2 of module M00016.
3) L-Aspartate 4-semialdehyde <=> L-Homoserine. L-Homoserine + NAD+ <=> L-Aspartate 4-semialdehyde + NADH + H+ (R01773, EC 1.1.1.3). Catalysed by bifunctional aspartokinase / homoserine dehydrogenase 1: CVE23_19265; bifunctional aspartokinase / homoserine dehydrogenase 2: metL. Alternatively: L-Homoserine + NADP+ <=> L-Aspartate 4-semialdehyde + NADPH + H+ (R01775, EC 1.1.1.3). Catalysed by bifunctional aspartokinase / homoserine dehydrogenase 1: CVE23_19265; bifunctional aspartokinase / homoserine dehydrogenase 2: metL.
4) L-Homoserine <=> O-Succinyl-L-homoserine. Succinyl-CoA + L-Homoserine <=> CoA + O-Succinyl-L-homoserine (R01777, EC 2.3.1.46). Catalysed by homoserine O-acetyltransferase/O-succinyltransferase: CVE23_02120; homoserine O-succinyltransferase/O-acetyltransferase: CVE23_20030.
5) O-Succinyl-L-homoserine <=> L-Cystathionine. O-Succinyl-L-homoserine + L-Cysteine <=> L-Cystathionine + Succinate (R03260, EC 2.5.1.48). Catalysed by cystathionine gamma-synthase: CVE23_21240.
6) From the product of step 3: L-Homoserine <=> O-Phospho-L-homoserine. ATP + L-Homoserine <=> ADP + O-Phospho-L-homoserine (R01771, EC 2.7.1.39). Catalysed by homoserine kinase: CVE23_19260.
7) O-Phospho-L-homoserine <=> L-Cystathionine. Reaction R13363. No gene is listed for this step.
8) L-Cystathionine <=> L-Homocysteine. L-Cystathionine + H2O <=> L-Homocysteine + Ammonia + Pyruvate (R01286, EC 4.4.1.13). Catalysed by cysteine-S-conjugate beta-lyase: CVE23_01870; cysteine-S-conjugate beta-lyase: CVE23_04550, CVE23_16110.
9) L-Homocysteine <=> L-Methionine. 5-Methyltetrahydrofolate + L-Homocysteine <=> Tetrahydrofolate + L-Methionine (R00946, EC 2.1.1.13). Catalysed by 5-methyltetrahydrofolate--homocysteine methyltransferase: CVE23_20005. Alternatively: 5-Methyltetrahydropteroyltri-L-glutamate + L-Homocysteine <=> Tetrahydropteroyltri-L-glutamate + L-Methionine (R04405, EC 2.1.1.14). Catalysed by 5-methyltetrahydropteroyltriglutamate--homocysteine methyltransferase: CVE23_00935, CVE23_12450.

## Pimeloyl-ACP biosynthesis, BioC-BioH pathway, malonyl-ACP => pimeloyl-ACP (module M00572, complete in this genome)
1) Malonyl-[acyl-carrier protein] <=> Malonyl-[acp] methyl ester. S-Adenosyl-L-methionine + Malonyl-[acyl-carrier protein] <=> S-Adenosyl-L-homocysteine + Malonyl-[acp] methyl ester (R09543, EC 2.1.1.197). Catalysed by malonyl-CoA O-methyltransferase: bioC (CVE23_08985).
2) Malonyl-[acp] methyl ester <=> 3-Ketoglutaryl-[acp] methyl ester. Malonyl-[acp] methyl ester + Malonyl-[acyl-carrier protein] <=> 3-Ketoglutaryl-[acp] methyl ester + CO2 + Acyl-carrier protein (R10115, EC 2.3.1.179, 2.3.1.41). Catalysed by 3-oxoacyl-[acyl-carrier-protein] synthase I: CVE23_14915; 3-oxoacyl-[acyl-carrier-protein] synthase II: fabF.
3) 3-Ketoglutaryl-[acp] methyl ester <=> 3-Hydroxyglutaryl-[acp] methyl ester. 3-Ketoglutaryl-[acp] methyl ester + NADPH + H+ <=> 3-Hydroxyglutaryl-[acp] methyl ester + NADP+ (R10116, EC 1.1.1.100). Catalysed by 3-oxoacyl-[acyl-carrier protein] reductase: CVE23_07285, CVE23_07710, CVE23_13865.
4) 3-Hydroxyglutaryl-[acp] methyl ester <=> Enoylglutaryl-[acp] methyl ester. 3-Hydroxyglutaryl-[acp] methyl ester <=> Enoylglutaryl-[acp] methyl ester + H2O (R10117, EC 4.2.1.59). Catalysed by 3-hydroxyacyl-[acyl-carrier-protein] dehydratase: fabZ.
5) Enoylglutaryl-[acp] methyl ester <=> Glutaryl-[acp] methyl ester. Enoylglutaryl-[acp] methyl ester + NADPH + H+ <=> Glutaryl-[acp] methyl ester + NADP+ (R10118, EC 1.3.1.10). Catalysed by enoyl-[acyl-carrier protein] reductase I: CVE23_13125.
6) Glutaryl-[acp] methyl ester <=> 3-Ketopimeloyl-[acp] methyl ester. Glutaryl-[acp] methyl ester + Malonyl-[acyl-carrier protein] <=> 3-Ketopimeloyl-[acp] methyl ester + CO2 + Acyl-carrier protein (R10119, EC 2.3.1.179, 2.3.1.41). Catalysed by 3-oxoacyl-[acyl-carrier-protein] synthase I: CVE23_14915; 3-oxoacyl-[acyl-carrier-protein] synthase II: fabF.
7) 3-Ketopimeloyl-[acp] methyl ester <=> 3-Hydroxypimeloyl-[acp] methyl ester. 3-Ketopimeloyl-[acp] methyl ester + NADPH + H+ <=> 3-Hydroxypimeloyl-[acp] methyl ester + NADP+ (R10120, EC 1.1.1.100). Catalysed by 3-oxoacyl-[acyl-carrier protein] reductase: CVE23_07285, CVE23_07710, CVE23_13865.
8) 3-Hydroxypimeloyl-[acp] methyl ester <=> Enoylpimeloyl-[acp] methyl ester. 3-Hydroxypimeloyl-[acp] methyl ester <=> Enoylpimeloyl-[acp] methyl ester + H2O (R10121, EC 4.2.1.59). Catalysed by 3-hydroxyacyl-[acyl-carrier-protein] dehydratase: fabZ.
9) Enoylpimeloyl-[acp] methyl ester <=> Pimeloyl-[acyl-carrier protein] methyl ester. Enoylpimeloyl-[acp] methyl ester + NADPH + H+ <=> Pimeloyl-[acyl-carrier protein] methyl ester + NADP+ (R10122, EC 1.3.1.10). Catalysed by enoyl-[acyl-carrier protein] reductase I: CVE23_13125.
10) Pimeloyl-[acyl-carrier protein] methyl ester <=> Pimeloyl-[acyl-carrier protein]. Pimeloyl-[acyl-carrier protein] methyl ester + H2O <=> Pimeloyl-[acyl-carrier protein] + Methanol (R09725, EC 3.1.1.85). Catalysed by pimeloyl-[acyl-carrier protein] methyl ester esterase: bioH (CVE23_20620).

## Riboflavin biosynthesis, plants and bacteria, GTP => riboflavin/FMN/FAD (module M00125, complete in this genome)
1) GTP <=> 2,5-Diamino-6-(5-phospho-D-ribosylamino)pyrimidin-4(3H)-one. GTP + 4 H2O <=> Formate + 2,5-Diamino-6-(5-phospho-D-ribosylamino)pyrimidin-4(3H)-one + 2 Orthophosphate (R00425, EC 3.5.4.25). Catalysed by GTP cyclohydrolase II: ribA (CVE23_13205).
2) 2,5-Diamino-6-(5-phospho-D-ribosylamino)pyrimidin-4(3H)-one <=> 5-Amino-6-(5'-phosphoribosylamino)uracil. 2,5-Diamino-6-(5-phospho-D-ribosylamino)pyrimidin-4(3H)-one + H2O <=> 5-Amino-6-(5'-phosphoribosylamino)uracil + Ammonia (R03459, EC 3.5.4.26). Catalysed by diaminohydroxyphosphoribosylaminopyrimidine deaminase / 5-amino-6-(5-phosphoribosylamino)uracil reductase: ribD (CVE23_05870).
3) 5-Amino-6-(5'-phosphoribosylamino)uracil <=> 5-Amino-6-(5'-phospho-D-ribitylamino)uracil. 5-Amino-6-(5'-phospho-D-ribitylamino)uracil + NADP+ <=> 5-Amino-6-(5'-phosphoribosylamino)uracil + NADPH + H+ (R03458, EC 1.1.1.193). Catalysed by diaminohydroxyphosphoribosylaminopyrimidine deaminase / 5-amino-6-(5-phosphoribosylamino)uracil reductase: ribD.
4) 5-Amino-6-(5'-phospho-D-ribitylamino)uracil <=> 5-Amino-6-(1-D-ribitylamino)uracil. 5-Amino-6-(5'-phospho-D-ribitylamino)uracil + H2O <=> 5-Amino-6-(1-D-ribitylamino)uracil + Orthophosphate (R07280, EC 3.1.3.104). Catalysed by FMN hydrolase / 5-amino-6-(5-phospho-D-ribitylamino)uracil phosphatase: CVE23_20860.
5) New starting compound: D-Ribulose 5-phosphate <=> L-3,4-Dihydroxybutan-2-one 4-phosphate. D-Ribulose 5-phosphate <=> L-3,4-Dihydroxybutan-2-one 4-phosphate + Formate (R07281, EC 4.1.99.12). Catalysed by 3,4-dihydroxy 2-butanone 4-phosphate synthase: ribB (CVE23_04665).
